One subsystem of FNEB7-bin-2 (celawson87/reverseEcology), a genome-scale metabolic model of an organism or community that the file does not name: 4 reactions and 5 genes.
The model file names no subsystems; reactions are grouped by the subsystem or pathway that their identifiers have in BiGG, VMH, KEGG or MetaCyc, so a group may be only a fragment of its pathway.

reaction | equation | compartment | EC | gene rule | PMID
UDP-N-acetylmuramate:L-alanine ligase (ADP-forming) | ATP + L-Alanine + UDP-MurNAc => ADP + Phosphate + H+ + UDP-N-acetylmuramoyl-L-alanine | cytosol | 6.3.2.8 | FNEB7-bin-2_CDS_1636 | -
UDP-N-acetylmuramoyl-L-alanine:D-glutamate ligase(ADP-forming) | ATP + D-Glutamate + UDP-N-acetylmuramoyl-L-alanine => ADP + Phosphate + H+ + UDP-N-acetylmuramoyl-L-alanyl-D-glutamate | cytosol | 6.3.2.9 | FNEB7-bin-2_CDS_1639 | -
glutamate_racemase | L-Glutamate <=> D-Glutamate | cytosol | 5.1.1.3 | FNEB7-bin-2_CDS_2451 or FNEB7-bin-2_CDS_2049 | -
D glutamate hydro lyase cyclizing 5 oxo D proline forming | D-Glutamate <=> H2O + 5-Oxo-D-proline | cytosol | 4.2.1.48 | FNEB7-bin-2_CDS_1733 | -

Subsystem: D-Glutamine and D-glutamate metabolism